AGORA2 Campylobacter jejuni subsp jejuni NW: Folate metabolism
Organism: Campylobacter jejuni subsp jejuni NW
29 reactions and 23 genes.

reaction | equation | compartment | EC | gene rule | PMID
ADCS: 4-amino-4-deoxychorismate synthase | chorismate + L-glutamine => 4-amino-4-deoxychorismate + L-glutamate | cytosol | 2.6.1.85 | 1093788.3.690_22.peg or 1093788.3.691_21.peg | -
ADCL: 4-aminobenzoate synthase | 4-amino-4-deoxychorismate => 4-Aminobenzoate + proton + Pyruvate | cytosol | 4.1.3.38 | 1093788.3.690_22.peg | -
DHPS: dihydropteroate synthase | 2-Amino-4-hydroxy-6-hydroxymethyl-7,8-dihydropteridine + 4-Aminobenzoate => Dihydropteroate + Water | cytosol | 2.5.1.15 | (KW1_RS02935 or WP_002867700.1) or WP_002852577.1 | -
DHFS: dihydrofolate synthase | ATP + Dihydropteroate + L-glutamate => ADP + 7,8-Dihydrofolate + proton + hydrogenphosphate | cytosol | 6.3.2.12 | 1093788.3.157_11_19.peg | -
DHFOR2: dihydrofolate reductase | 7,8-Dihydrofolate + Nicotinamide adenine dinucleotide phosphate <=> Folate + Nicotinamide adenine dinucleotide phosphate - reduced | cytosol | 1.5.1.3 | KW1_RS02935 | -
DHFR: Dihydrofolate Reductase | 7,8-Dihydrofolate + proton + Nicotinamide adenine dinucleotide phosphate - reduced <=> Nicotinamide adenine dinucleotide phosphate + 5,6,7,8-Tetrahydrofolate | cytosol | 1.5.1.3 | 1093788.3.1130_16.peg | -
5MTHFGLUNFT: 5-Formyltetrahydrofolate:L-glutamate N-formiminotransferase | 5-formyltetrahydrofolate(2-) + L-glutamate <=> proton + N-Formyl-L-glutamate + 5,6,7,8-Tetrahydrofolate | cytosol | - | KW1_RS01520 or WP_002859775.1 | -
FPGS_tm: TetrahydrofolateL-glutamate gamma-ligase (ADP-forming) | ATP + L-glutamate + 5,6,7,8-Tetrahydrofolate => ADP + proton + hydrogenphosphate + Tetrahydrofolyl-[Glu](2) | cytosol | 6.3.2.17 | 1093788.3.157_11_19.peg | -
GLUFORT: Glutamate formiminotransferase (EC 2.1.2.5) @ Glutamate formyltransferase | 5-Formiminotetrahydrofolate + L-glutamate <=> N-Formimidoyl-L-glutamate + proton + 5,6,7,8-Tetrahydrofolate | cytosol | 2.1.2.5 | KW1_RS01520 or WP_002859775.1 | -
GLYCL: Glycine Cleavage System | Glycine + Nicotinamide adenine dinucleotide + 5,6,7,8-Tetrahydrofolate => Carbon dioxide + 5,10-Methylenetetrahydrofolate + Nicotinamide adenine dinucleotide - reduced + Ammonium | cytosol | 2.1.2.10 | WP_002867108.1 or KW1_RS08275 | -
METFR: methylenetetrahydrofolate reductase NADPH2 | 5-Methyltetrahydrofolate + Nicotinamide adenine dinucleotide phosphate <=> 2 proton + 5,10-Methylenetetrahydrofolate + Nicotinamide adenine dinucleotide phosphate - reduced | cytosol | 1.5.1.20 | KW1_RS06020 | -
MTHFD: Methylenetetrahydrofolate Dehydrogenase (NADP) | 5,10-Methylenetetrahydrofolate + Nicotinamide adenine dinucleotide phosphate <=> 5,10-Methenyltetrahydrofolate + Nicotinamide adenine dinucleotide phosphate - reduced | cytosol | 1.5.1.5 | KW1_RS05095 and KW1_RS05095 | -
FOMETR: aminomethyltransferase | 5-formyltetrahydrofolate(2-) + proton <=> Water + 5,10-Methenyltetrahydrofolate | cytosol | - | WP_002867108.1 or KW1_RS08275 | -
MTHFC: Methenyltetrahydrofolate Cyclohydrolase | Water + 5,10-Methenyltetrahydrofolate <=> 10-Formyltetrahydrofolate + proton | cytosol | 3.5.4.9 | KW1_RS05095 and KW1_RS05095 | -
FPGS7: Folylpolyglutamate Synthetase (10Fthf) | 10-Formyltetrahydrofolate + ATP + 4 L-glutamate => 10-formyltetrahydrofolate-[Glu](5) + ADP + 3 Water + proton + hydrogenphosphate | cytosol | 6.3.2.17 | KW1_RS07640 and KW1_RS07640 | -
FTHFD: formyltetrahydrofolate deformylase | 10-Formyltetrahydrofolate + Water => Formate + proton + 5,6,7,8-Tetrahydrofolate | cytosol | 3.5.1.10 | WP_002859821.1 or KW1_RS00360 | -
FDHFL: Formate:dihydrofolate ligase (ADP-forming) | ATP + 7,8-Dihydrofolate + Formate <=> 10-Formyldihydrofolate + ADP + hydrogenphosphate | cytosol | - | WP_002867499.1 | -
THFHL: rxn03005 | N2-Formyl-N1-(5-phospho-D-ribosyl)glycinamide + 2 proton + 5,6,7,8-Tetrahydrofolate <=> N1-(5-Phospho-D-ribosyl)glycinamide + Water + 5,10-Methenyltetrahydrofolate | cytosol | - | WP_002867108.1 or KW1_RS08275 | -
FOLD3: dihydropteroate synthase | 2-Amino-4-hydroxy-6-hydroxymethyl-7,8-dihydropteridine diphosphate + 4-Aminobenzoate => Dihydropteroate + Diphosphate | cytosol | 2.5.1.15 | 1093788.3.1130_16.peg | -
DAPMDH: Meso-diaminopimelate D-dehydrogenase | meso-2,6-Diaminoheptanedioate + Water + Nicotinamide adenine dinucleotide phosphate <=> proton + L-2-Amino-6-oxopimelate + Nicotinamide adenine dinucleotide phosphate - reduced + Ammonium | cytosol | 1.4.1.16 | 1093788.3.1249.peg | -
DNTPPA: Dihydroneopterin triphosphate pyrophosphatase | 7,8-dihydroneopterin 3-triphosphate(4-) + Water => Dihydroneopterin monophosphate + proton + Diphosphate | cytosol | 3.6.1.- | - | -
DNMPPA: Dihydroneopterin monophosphate dephosphorylase | Dihydroneopterin monophosphate + Water => Dihydroneopterin + hydrogenphosphate | cytosol | 3.6.1.- | - | -
DHNPA: dihydroneopterin aldolase | Dihydroneopterin => 2-Amino-4-hydroxy-6-hydroxymethyl-7,8-dihydropteridine + glycolaldehyde | cytosol | 4.1.2.25 | 1093788.3.1295_7.peg | -
HPPK: 2-amino-4-hydroxy-6-hydroxymethyldihydropteridine diphosphokinase | 2-Amino-4-hydroxy-6-hydroxymethyl-7,8-dihydropteridine + ATP => 2-Amino-4-hydroxy-6-hydroxymethyl-7,8-dihydropteridine diphosphate + AMP + proton | cytosol | 2.7.6.3 | 1093788.3.1556.peg | -
FTHFCL: 5-Formethyltetrahydrofolate Cyclo-Ligase | 5-formyltetrahydrofolate(2-) + ATP => ADP + 5,10-Methenyltetrahydrofolate + hydrogenphosphate | cytosol | 6.3.3.2 | KW1_RS06050 or WP_002860439.1 | -
r0120: GTP 7, 8-8, 9-Dihydrolase | GTP + Water => Formamidopyrimidine nucleoside triphosphate | cytosol | 3.5.4.16 | KW1_RS08240 | -
r0775: Formamidopyrimidine Nucleoside Triphosphate 7, 8-8, 9-Dihydrolase | Formamidopyrimidine nucleoside triphosphate + Water => 2,5-Diaminopyrimidine nucleoside triphosphate + Formate + proton | cytosol | 3.5.4.16 | KW1_RS08240 | -
r0777: GTP 7, 8-8, 9-Dihydrolase | 2,5-Diaminopyrimidine nucleoside triphosphate => 2,5-Diamino-6-(5-triphosphoryl-3,4-trihydroxy-2-oxopentyl)- amino-4-oxopyrimidine | cytosol | 3.5.4.16 | KW1_RS08240 | -
r0708: 2-Amino-4-Hydroxy-6- (Erythro-1, 2, 3-Trihydroxypropyl) Dihydropteridine Triphosphate 7, 8-8, 9-Dihydrolase | 7,8-dihydroneopterin 3-triphosphate(4-) + Water => 2,5-Diamino-6-(5-triphosphoryl-3,4-trihydroxy-2-oxopentyl)- amino-4-oxopyrimidine | cytosol | 3.5.4.16 | KW1_RS08240 | -

Genes: KW1_RS01520, WP_002859775.1, 1093788.3.690_22.peg, 1093788.3.691_21.peg, 1093788.3.1249.peg, KW1_RS02935, 1093788.3.1130_16.peg, 1093788.3.157_11_19.peg, 1093788.3.1295_7.peg, WP_002867700.1, WP_002852577.1, WP_002867499.1, WP_002867108.1, KW1_RS08275, KW1_RS07640, KW1_RS06050, WP_002860439.1, WP_002859821.1, KW1_RS00360, 1093788.3.1556.peg, KW1_RS06020, KW1_RS05095, KW1_RS08240